Tryptophan metabolism in Pseudomonas putida KT2440
Subsystem of m9-EX_ttdca_e:3.19-myristic_acidContext_Model (extrevaro/e-merlin), a genome-scale metabolic model of Pseudomonas putida KT2440. It holds 3 reactions and 4 genes.
The model file names no subsystems; reactions are grouped by the subsystem or pathway that their identifiers have in BiGG, VMH, KEGG or MetaCyc, so a group may be only a fragment of its pathway.

1. L-Tryptophan decarboxy-lyase (LTDCL), EC 4.1.1.28
   H+ + L-Tryptophan => CO2 + Tryptamine cytosol  (cytosol)
   Genes: PP_2552

2. Tryptamine:oxygen oxidoreductase(deaminating)(flavin-containing) (TRYPTAOX), EC 1.4.3.21, 1.4.3.22, 1.4.3.4
   H2O + O2 + Tryptamine cytosol => Hydrogen peroxide + Indole 3 acetaldehyde C10H9NO + Ammonium  (cytosol)
   Genes: PP_4983

3. Aldehyde dehydrogenase (indole-3-acetaldehyde, NAD) (ALDD20x), EC 1.2.1.3
   H2O + Indole 3 acetaldehyde C10H9NO + NAD+ => 2 H+ + Indole 3 acetate C10H8NO2 + NADH  (cytosol)
   Genes: PP_0545 or PP_2694